155615.5 (emmamglass/PATHGENN): Cysteine and methionine metabolism
Organism: Fusobacterium nucleatum
20 reactions and 20 genes.
The model file names no subsystems; reactions are grouped by the subsystem or pathway that their identifiers have in BiGG, VMH, KEGG or MetaCyc, so a group may be only a fragment of its pathway.
Identifiers like fnc:HMPREF0946_00231 are KEGG genes, often of other species, which seem to stand in for this genome's matching genes.

1. L-Cystine L-Cysteine-Lyase (Deaminating), EC 4.4.1.1, 4.4.1.8
   L-Cystine + H2O <-> Thiocysteine + NH3 + Pyruvate  (cytosol)
   Genes: fnc:HMPREF0946_00231 or fnt:HMPREF0405_00584

2. Beta-cystathionase, EC 4.4.1.8
   (2R)-2-azaniumyl-4-{[(2R)-2-azaniumyl-2-carboxylatoethyl]sulfanyl}butanoate + H2O -> Homocysteine + NH3 + Pyruvate  (cytosol)
   Genes: fnc:HMPREF0946_00231 or fnt:HMPREF0405_00584

3. 5-Methyltetrahydrofolate:L-homocysteine S-methyltransferase, EC 2.1.1.13
   5-Methyltetrahydrofolate + Homocysteine <-> L-Methionine + Tetrahydrofolate  (cytosol)
   Genes: daa:AKL17_2636 or fnc:HMPREF0946_01525

4. L-Methionine methanethiol-lyase (deaminating), EC 4.4.1.11
   H2O + L-Methionine -> MTTL + NH3 + 2-Oxobutyrate  (cytosol)
   Genes: fnc:HMPREF0946_01423 or cbi:CLJ_B0032

5. 2-keto-4-methylthiobutyrate transamination, EC 2.6.1.5, 2.6.1.57
   4-methylthio 2-oxobutyrate + L-Glutamate <-> 2-Oxoglutarate + L-Methionine  (cytosol)
   Genes: fnc:HMPREF0946_00904

6. L-Cysteate:2-oxoglutarate aminotransferase, EC 2.6.1.1
   L-Cysteate + 2-Oxoglutarate <-> 3-Sulfopyruvate + L-Glutamate  (cytosol)
   Genes: fnt:HMPREF0405_00639

7. 3-Sulfino-L-Alanine:2-Oxoglutarate Aminotransferase, EC 2.6.1.1
   3-Sulfinoalanine + 2-Oxoglutarate <-> 3-Sulfinopyruvate + L-Glutamate  (cytosol)
   Genes: fnt:HMPREF0405_00639

8. CGT, EC 2.6.1.1, 2.6.1.3
   L-Glutamate + Mercaptopyruvate <-> 2-Oxoglutarate + L-Cysteine  (cytosol)
   Genes: fnt:HMPREF0405_00639

9. L-Cysteine Hydrogen-Sulfide-Lyase (Deaminating; Pyruvate-Forming), EC 4.1.99.1, 4.4.1.1, 4.4.1.28
   H2O + L-Cysteine -> Pyruvate + H2S + NH3 + H+  (cytosol)
   Genes: fnc:HMPREF0946_00231 or mfe:Mefer_1194 or fnt:HMPREF0405_00584

10. Cysteine Synthase, EC 2.5.1.47, 2.5.1.65
   H2S + O-Acetyl-L-serine -> Acetate + L-Cysteine  (cytosol)
   Genes: fnc:HMPREF0946_00515 or fnt:HMPREF0405_00551

11. Methionine Adenosyltransferase, EC 2.5.1.6
   H2O + ATP + L-Methionine -> Phosphate + PPi + S-Adenosyl-L-methionine + H+  (cytosol)
   Genes: fnc:HMPREF0946_00886

12. DNA (cytosine-5-)-methyltransferase, EC 2.1.1.37
   DNA cytosine + S-Adenosyl-L-methionine <-> S-Adenosyl-homocysteine + DNA 5-methylcytosine + H+  (cytosol)
   Genes: echg:FY206_05140

13. S-Adenosyl-L-homocysteine homocysteinylribohydrolase, EC 3.2.2.9
   H2O + S-Adenosyl-homocysteine <-> S-Ribosylhomocysteine + Adenine  (cytosol)
   Genes: fus:HMPREF0409_00604 or fnc:HMPREF0946_00477

14. 5'-methylthioadenosine nucleosidase, EC 3.2.2.16, 3.2.2.9
   5-Methylthioadenosine + H2O <-> Adenine + 5-Methylthio-D-ribose  (cytosol)
   Genes: fus:HMPREF0409_00604 or fnc:HMPREF0946_00477

15. ATP:S5-methyl-5-thio-D-ribose 1-phosphotransferase, EC 2.7.1.100
   5-Methylthio-D-ribose + ATP -> ADP + H+ + methylthioribose-1-phosphate  (cytosol)
   Genes: fnc:HMPREF0946_01416

16. 5-Methylthio-5-deoxy-D-ribose-1-phosphate ketol-isomerase, EC 5.3.1.23
   methylthioribose-1-phosphate <-> methylthioribulose-1-phosphate  (cytosol)
   Genes: fnc:HMPREF0946_01417

17. 3-Mercaptolactate:NAD+ oxidoreductase, EC 1.1.1.27
   3-Mercaptolactate + NAD <-> Mercaptopyruvate + NADH + H+  (cytosol)
   Genes: fnc:HMPREF0946_00615

18. L-Serine hydro-lyase (deaminating), EC 4.3.1.17
   L-Serine <-> Dehydroalanine + H2O  (cytosol)
   Genes: fnc:HMPREF0946_00557

19. Homoserine O-Succinyltransferase, EC 2.3.1.46
   Succinyl-CoA + L-Homoserine -> O-Succinyl-L-homoserine + CoA  (cytosol)
   Genes: meye:TL18_05865

20. Acetyl-CoA:L-homoserine O-acetyltransferase, EC 2.3.1.31
   Acetyl-CoA + L-Homoserine -> O-Acetyl-L-homoserine + CoA  (cytosol)
   Genes: meye:TL18_05865